Phenylpropanoid biosynthesis in Persephonella marina (strain DSM 14350 / EX-H1)
Subsystem of Path2Models BMID000000140410, a genome-scale metabolic model of Persephonella marina (strain DSM 14350 / EX-H1). It holds 3 reactions and 1 gene.
The model assigns no subsystems; reactions are grouped by the KEGG pathway of their KEGG reaction, so a group may be only a fragment of its pathway. Arrows are two-way because the pipeline did not curate directions.

1. Donor:hydrogen-peroxide oxidoreductase (MNXR15520_i), EC 1.11.1.21, 1.11.1.7
   4-hydroxycinnamyl alcohol <=> p-hydroxyphenyl lignin  (intracellular)
   Genes: PERMA_0962

2. Donor:hydrogen-peroxide oxidoreductase (MNXR15083_i), EC 1.11.1.21, 1.11.1.7
   coniferol <=> guaiacyl lignin  (intracellular)
   Genes: PERMA_0962

3. Donor:hydrogen-peroxide oxidoreductase (MNXR35951_i), EC 1.11.1.21, 1.11.1.7
   sinapyl alcohol <=> syringal lignin  (intracellular)
   Genes: PERMA_0962